KBase model GCF_000193395.1: Nicotinate and nicotinamide metabolism
Organism: Prevotella denticola F0289
13 reactions and 13 genes.
The model file names no subsystems; reactions are grouped by the subsystem or pathway that their identifiers have in BiGG, VMH, KEGG or MetaCyc, so a group may be only a fragment of its pathway.

1. Nicotinamide ribonucleotide phosphohydrolase, EC 3.1.3.5
   H2O + Nicotinamide ribonucleotide -> Phosphate + N-Ribosylnicotinamide  (cytosol)
   Genes: HMPREF9137_RS00195 and HMPREF9137_RS00190 and HMPREF9137_RS06540

2. N-Ribosylnicotinamide:orthophosphate ribosyltransferase, EC 2.4.2.1
   Phosphate + N-Ribosylnicotinamide <-> H+ + Nicotinamide + Ribose 1-phosphate  (cytosol)
   Genes: HMPREF9137_RS05560 and HMPREF9137_RS06185

3. Nicotinamide amidohydrolase, EC 3.5.1.19, 3.5.1.4
   H2O + Nicotinamide -> NH3 + Niacin  (cytosol)
   Genes: HMPREF9137_RS06805

4. Nicotinate D-ribonucleoside:orthophosphate ribosyltransferase, EC 2.4.2.1
   Phosphate + Nicotinate D-ribonucleoside <-> H+ + Niacin + Ribose 1-phosphate  (cytosol)
   Genes: HMPREF9137_RS05560 and HMPREF9137_RS06185

5. Nicotinate D-ribonucleotide:diphosphate phosphoribosyltransferase, EC 2.4.2.11
   PPi + Nicotinate ribonucleotide <-> PRPP + Niacin  (cytosol)
   Genes: HMPREF9137_RS07175

6. Nicotinate-nucleotide:pyrophosphate phosphoribosyltransferase (carboxylating), EC 2.4.2.19
   H+ + PRPP + Quinolinate -> CO2 + PPi + Nicotinate ribonucleotide  (cytosol)
   Genes: HMPREF9137_RS00950

7. Nicotinate D-ribonucleotide phosphohydrolase, EC 3.1.3.5
   H2O + Nicotinate ribonucleotide -> Phosphate + Nicotinate D-ribonucleoside  (cytosol)
   Genes: HMPREF9137_RS00195 and HMPREF9137_RS00190 and HMPREF9137_RS06540

8. ATP:nicotinamide-nucleotide adenylyltransferase, EC 2.7.7.1, 2.7.7.18
   ATP + Nicotinate ribonucleotide <-> PPi + Deamido-NAD  (cytosol)
   Genes: HMPREF9137_RS03860

9. Deamido-NAD+:L-glutamine amido-ligase (AMP-forming), EC 6.3.5.1
   H2O + ATP + L-Glutamine + Deamido-NAD -> NAD + PPi + AMP + L-Glutamate + 2 H+  (cytosol)
   Genes: HMPREF9137_RS05820

10. deamido-NAD+:ammonia ligase (AMP-forming), EC 6.3.1.5, 6.3.5.1
   ATP + NH3 + Deamido-NAD -> NAD + PPi + AMP + 2 H+  (cytosol)
   Genes: HMPREF9137_RS05820

11. ATP:NAD+ 2'-phosphotransferase, EC 2.7.1.23
   ATP + NAD <-> NADP + ADP + H+  (cytosol)
   Genes: HMPREF9137_RS03335

12. L-aspartate:oxygen oxidoreductase, EC 1.4.3.16
   O2 + L-Aspartate -> H2O2 + H+ + Iminoaspartate  (cytosol)
   Genes: HMPREF9137_RS00940

13. glycerone phosphate:iminosuccinate alkyltransferase (cyclizing), EC 2.5.1.72
   Glycerone-phosphate + Iminoaspartate -> 2 H2O + Phosphate + Quinolinate  (cytosol)
   Genes: HMPREF9137_RS00945